Glycerophospholipid metabolism in Escherichia coli KTE178 (part 2 of 2)
Subsystem of AGORA2 Escherichia coli KTE178, a genome-scale metabolic model of Escherichia coli KTE178, version 2.01. It holds 191 reactions and 28 genes.

99. anteisoheptadecanoyl-Phosphatidylglycerophosphate phosphohydrolase (PGPPAI17), EC 3.1.3.27
   Water + Phosphatidylglycerophosphate (14-methyl-hexadecanoyl, anteiso-C17) → Phosphatidylglycerol (14-methyl-hexadecanoyl, anteiso-C17) + hydrogenphosphate  (cytosol)
   Genes: A137_RS19915 or A137_RS14930
   MetaNetX MNXR28723

100. anteisoheptadecanoyl-CDPdiacylglycerol-serine O-phosphatidyltransferase (PSSAAI17), EC 2.7.8.8
   CDP-1,2-dianteisoheptadecanoylglycerol (14-methyl-hexadecanoyl, anteiso-C17) + L-serine → CMP + proton + Phosphatidylserine (14-methyl-hexadecanoyl, anteiso-C17)  (cytosol)
   Genes: A137_RS08190
   MetaNetX MNXR28684

101. anteisoheptadecanoyl-phosphatidylserine decarboxylase (PSDAI17), EC 4.1.1.65
   proton + Phosphatidylserine (14-methyl-hexadecanoyl, anteiso-C17) → Carbon dioxide + Phosphatidylethanolamine (14-methyl-hexadecanoyl, anteiso-C17)  (cytosol)
   Genes: A137_RS23435
   MetaNetX MNXR28690

102. isotetradecanoyl-glycerol-3-phosphate O-acyltransferase (G3PATI14), EC 2.3.1.15
   Glycerol 3-phosphate + proton + fa1coa,Iso-C14:0 CoA Isotetradecanoyl-CoA → 1-isotetradecanoyl-sn-glycerol 3-phosphate (12-methyl-tridecanoyl, iso-C14) + Coenzyme A  (cytosol)
   Genes: A137_RS24175 or (A137_RS05475 and A137_RS16645)
   MetaNetX MNXR28664

103. isotetradecanoyl-1-acylglycerol-3-phosphate O-acyltransferase (ACOAAGPATI14), EC 2.3.1.51
   1-isotetradecanoyl-sn-glycerol 3-phosphate (12-methyl-tridecanoyl, iso-C14) + fa1coa,Iso-C14:0 CoA Isotetradecanoyl-CoA → Coenzyme A + proton + 1,2-diisotetradecanoyl-sn-glycerol 3-phosphate (12-methyl-tridecanoyl, iso-C14)  (cytosol)
   Genes: A137_RS05715
   MetaNetX MNXR28673

104. isotetradecanoyl-phosphatidate cytidylyltransferase (DASYNI14), EC 2.7.7.41
   CTP + proton + 1,2-diisotetradecanoyl-sn-glycerol 3-phosphate (12-methyl-tridecanoyl, iso-C14) → CDP-1,2-diisotetradecanoylglycerol (12-methyl-tridecanoyl, iso-C14) + Diphosphate  (cytosol)
   Genes: A137_RS21045
   MetaNetX MNXR80503

105. isotetradecanoyl-CDPdiacylglycerolsn-glycerol-3-phosphate 3-phosphatidyltransferase (PGSAI14), EC 2.7.8.5
   CDP-1,2-diisotetradecanoylglycerol (12-methyl-tridecanoyl, iso-C14) + Glycerol 3-phosphate → CMP + proton + Phosphatidylglycerophosphate (12-methyltridecanoyl, iso-C14)  (cytosol)
   Genes: A137_RS11680
   MetaNetX MNXR28718

106. isotetradecanoyl-Phosphatidylglycerophosphate phosphohydrolase (PGPPI14), EC 3.1.3.27
   Water + Phosphatidylglycerophosphate (12-methyltridecanoyl, iso-C14) → Phosphatidylglycerol (12-methyltridecanoyl, iso-C14) + hydrogenphosphate  (cytosol)
   Genes: A137_RS19915 or A137_RS14930
   MetaNetX MNXR28724

107. isotetradecanoyl-CDPdiacylglycerol-serine O-phosphatidyltransferase (PSSAI14), EC 2.7.8.8
   CDP-1,2-diisotetradecanoylglycerol (12-methyl-tridecanoyl, iso-C14) + L-serine → CMP + proton + Phosphatidylserine (12-methyl-tridecanoyl, iso-C14)  (cytosol)
   Genes: A137_RS08190
   MetaNetX MNXR28685

108. isotetradecanoyl-phosphatidylserine decarboxylase (PSDI14), EC 4.1.1.65
   proton + Phosphatidylserine (12-methyl-tridecanoyl, iso-C14) → Carbon dioxide + Phosphatidylethanolamine (12-methyl-tridecanoyl, iso-C14)  (cytosol)
   Genes: A137_RS23435
   MetaNetX MNXR28691

109. isopentadecanoyl-glycerol-3-phosphate O-acyltransferase (G3PATI15), EC 2.3.1.15
   Glycerol 3-phosphate + proton + fa3coa,Iso-C15:0 CoA Isopentadecanoyl-CoA → 1-isopentadecanoyl-sn-glycerol 3-phosphate (13-methyl-tetradecanoyl, iso-C15) + Coenzyme A  (cytosol)
   Genes: A137_RS24175 or (A137_RS16645 and A137_RS05475)
   MetaNetX MNXR28665

110. isopentadecanoyl-1-acylglycerol-3-phosphate O-acyltransferase (ACOAAGPATI15), EC 2.3.1.51
   1-isopentadecanoyl-sn-glycerol 3-phosphate (13-methyl-tetradecanoyl, iso-C15) + fa3coa,Iso-C15:0 CoA Isopentadecanoyl-CoA → Coenzyme A + proton + 1,2-diisopentadecanoyl-sn-glycerol 3-phosphate (13-methyl-tetradecanoyl, iso-C15)  (cytosol)
   Genes: A137_RS05715
   MetaNetX MNXR28674

111. isopentadecanoyl-phosphatidate cytidylyltransferase (DASYNI15), EC 2.7.7.41
   CTP + proton + 1,2-diisopentadecanoyl-sn-glycerol 3-phosphate (13-methyl-tetradecanoyl, iso-C15) → CDP-1,2-diisopentadecanoylglycerol (13-methyl-tetradecanoyl, iso-C15) + Diphosphate  (cytosol)
   Genes: A137_RS21045
   MetaNetX MNXR80504

112. isopentadecanoyl-CDPdiacylglycerolsn-glycerol-3-phosphate 3-phosphatidyltransferase (PGSAI15), EC 2.7.8.5
   CDP-1,2-diisopentadecanoylglycerol (13-methyl-tetradecanoyl, iso-C15) + Glycerol 3-phosphate → CMP + proton + Phosphatidylglycerophosphate (13-methyltetradecanoyl, iso-C15)  (cytosol)
   Genes: A137_RS11680
   MetaNetX MNXR28719

113. isopentadecanoyl-Phosphatidylglycerophosphate phosphohydrolase (PGPPI15), EC 3.1.3.27
   Water + Phosphatidylglycerophosphate (13-methyltetradecanoyl, iso-C15) → Phosphatidylglycerol (13-methyltetradecanoyl, iso-C15) + hydrogenphosphate  (cytosol)
   Genes: A137_RS19915 or A137_RS14930
   MetaNetX MNXR28725

114. isopentadecanoyl-CDPdiacylglycerol-serine O-phosphatidyltransferase (PSSAI15), EC 2.7.8.8
   CDP-1,2-diisopentadecanoylglycerol (13-methyl-tetradecanoyl, iso-C15) + L-serine → CMP + proton + Phosphatidylserine (13-methyl-tetradecanoyl, iso-C15)  (cytosol)
   Genes: A137_RS08190
   MetaNetX MNXR28686

115. isopentadecanoyl-phosphatidylserine decarboxylase (PSDI15), EC 4.1.1.65
   proton + Phosphatidylserine (13-methyl-tetradecanoyl, iso-C15) → Carbon dioxide + Phosphatidylethanolamine (13-methyl-tetradecanoyl, iso-C15)  (cytosol)
   Genes: A137_RS23435
   MetaNetX MNXR28692

116. isohexadecanoyl-glycerol-3-phosphate O-acyltransferase (G3PATI16), EC 2.3.1.15
   Glycerol 3-phosphate + proton + fa6coa,Iso-C16:0 CoA Isohexadecanoyl-CoA → 1-isohexadecanoyl-sn-glycerol 3-phosphate (14-methyl-pentadecanoyl, iso-C16) + Coenzyme A  (cytosol)
   Genes: A137_RS24175 or (A137_RS05475 and A137_RS16645)
   MetaNetX MNXR28667

117. isohexadecanoyl-1-acylglycerol-3-phosphate O-acyltransferase (ACOAAGPATI16), EC 2.3.1.51
   1-isohexadecanoyl-sn-glycerol 3-phosphate (14-methyl-pentadecanoyl, iso-C16) + fa6coa,Iso-C16:0 CoA Isohexadecanoyl-CoA → Coenzyme A + proton + 1,2-diisohexadecanoyl-sn-glycerol 3-phosphate (14-methyl-pentadecanoyl, iso-C16)  (cytosol)
   Genes: A137_RS05715
   MetaNetX MNXR28676

118. isohexadecanoyl-phosphatidate cytidylyltransferase (DASYNI16), EC 2.7.7.41
   CTP + proton + 1,2-diisohexadecanoyl-sn-glycerol 3-phosphate (14-methyl-pentadecanoyl, iso-C16) → CDP-1,2-diisohexadecanoylglycerol (14-methyl-pentadecanoyl, iso-C16) + Diphosphate  (cytosol)
   Genes: A137_RS21045
   MetaNetX MNXR80506

119. isohexadecanoyl-CDPdiacylglycerolsn-glycerol-3-phosphate 3-phosphatidyltransferase (PGSAI16), EC 2.7.8.5
   CDP-1,2-diisohexadecanoylglycerol (14-methyl-pentadecanoyl, iso-C16) + Glycerol 3-phosphate → CMP + proton + Phosphatidylglycerophosphate (14-methylpentadecanoyl, iso-C16)  (cytosol)
   Genes: A137_RS11680
   MetaNetX MNXR28721

120. isohexadecanoyl-Phosphatidylglycerophosphate phosphohydrolase (PGPPI16), EC 3.1.3.27
   Water + Phosphatidylglycerophosphate (14-methylpentadecanoyl, iso-C16) → Phosphatidylglycerol (14-methylpentadecanoyl, iso-C16) + hydrogenphosphate  (cytosol)
   Genes: A137_RS19915 or A137_RS14930
   MetaNetX MNXR28727

121. isohexadecanoyl-CDPdiacylglycerol-serine O-phosphatidyltransferase (PSSAI16), EC 2.7.8.8
   CDP-1,2-diisohexadecanoylglycerol (14-methyl-pentadecanoyl, iso-C16) + L-serine → CMP + proton + Phosphatidylserine (14-methyl-pentadecanoyl, iso-C16)  (cytosol)
   Genes: A137_RS08190
   MetaNetX MNXR28688

122. isohexadecanoyl-phosphatidylserine decarboxylase (PSDI16), EC 4.1.1.65
   proton + Phosphatidylserine (14-methyl-pentadecanoyl, iso-C16) → Carbon dioxide + Phosphatidylethanolamine (14-methyl-pentadecanoyl, iso-C16)  (cytosol)
   Genes: A137_RS23435
   MetaNetX MNXR28694

123. isoheptadecanoyl-glycerol-3-phosphate O-acyltransferase (G3PATI17), EC 2.3.1.15
   Glycerol 3-phosphate + fa11coa, Iso-C17:0 CoA Isoheptadecanoyl-CoA → 1-isoheptadecanoyl-sn-glycerol 3-phosphate (15-methyl-hexadecanoyl, iso-C17) + Coenzyme A  (cytosol)
   Genes: A137_RS24175 or (A137_RS05475 and A137_RS16645)
   MetaNetX MNXR28662

124. isoheptadecanoyl-1-acylglycerol-3-phosphate O-acyltransferase (ACOAAGPATI17), EC 2.3.1.51
   1-isoheptadecanoyl-sn-glycerol 3-phosphate (15-methyl-hexadecanoyl, iso-C17) + fa11coa, Iso-C17:0 CoA Isoheptadecanoyl-CoA → Coenzyme A + 1,2-diisoheptadecanoyl-sn-glycerol 3-phosphate (15-methyl-hexadecanoyl, iso-C17)  (cytosol)
   Genes: A137_RS05715
   MetaNetX MNXR28672

125. isoheptadecanoyl-phosphatidate cytidylyltransferase (DASYNI17), EC 2.7.7.41
   CTP + proton + 1,2-diisoheptadecanoyl-sn-glycerol 3-phosphate (15-methyl-hexadecanoyl, iso-C17) → CDP-1,2-diisoheptadecanoylglycerol (15-methyl-hexadecanoyl, iso-C17) + Diphosphate  (cytosol)
   Genes: A137_RS21045
   MetaNetX MNXR80501

126. isoheptadecanoyl-CDPdiacylglycerolsn-glycerol-3-phosphate 3-phosphatidyltransferase (PGSAI17), EC 2.7.8.5
   CDP-1,2-diisoheptadecanoylglycerol (15-methyl-hexadecanoyl, iso-C17) + Glycerol 3-phosphate → CMP + proton + Phosphatidylglycerophosphate (15-methyl-hexadecanoyl, iso-C17)  (cytosol)
   Genes: A137_RS11680
   MetaNetX MNXR28716

127. isoheptadecanoyl-Phosphatidylglycerophosphate phosphohydrolase (PGPPI17), EC 3.1.3.27
   Water + Phosphatidylglycerophosphate (15-methyl-hexadecanoyl, iso-C17) → Phosphatidylglycerol (15-methyl-hexadecanoyl, iso-C17) + hydrogenphosphate  (cytosol)
   Genes: A137_RS19915 or A137_RS14930
   MetaNetX MNXR28722

128. isoheptadecanoyl-CDPdiacylglycerol-serine O-phosphatidyltransferase (PSSAI17), EC 2.7.8.8
   CDP-1,2-diisoheptadecanoylglycerol (15-methyl-hexadecanoyl, iso-C17) + L-serine → CMP + proton + Phosphatidylserine (15-methyl-hexadecanoyl, iso-C17)  (cytosol)
   Genes: A137_RS08190
   MetaNetX MNXR28683

129. isoheptadecanoyl-phosphatidylserine decarboxylase (PSDI17), EC 4.1.1.65
   proton + Phosphatidylserine (15-methyl-hexadecanoyl, iso-C17) → Carbon dioxide + Phosphatidylethanolamine (15-methyl-hexadecanoyl, iso-C17)  (cytosol)
   Genes: A137_RS23435
   MetaNetX MNXR28689

130. glycerol-3-phosphate cytidylyltransferase (G3PCT), EC 2.7.7.39
   CTP + Glycerol 3-phosphate + proton → CDPglycerol + Diphosphate  (cytosol)
   Genes: A137_RS20745
   MetaNetX MNXR99874

131. Glycerol-3-Phosphate Dehydrogenase (NAD) (G3PD1), EC 1.1.1.94
   Glycerol 3-phosphate + Nicotinamide adenine dinucleotide ⇌ Dihydroxyacetone phosphate + proton + Nicotinamide adenine dinucleotide - reduced  (cytosol)
   Genes: A137_RS02825
   MetaNetX MNXR2438

132. Alkaline Phosphatase (ALKP), EC 3.1.3.1
   Dihydroxyacetone phosphate + Water → glycerone + hydrogenphosphate  (cytosol)
   Genes: A137_RS20080
   MetaNetX MNXR662

133. glycerol-3-phosphate dehydrogenase (NADP) (G3PD2), EC 1.1.1.94
   Glycerol 3-phosphate + Nicotinamide adenine dinucleotide phosphate → Dihydroxyacetone phosphate + proton + Nicotinamide adenine dinucleotide phosphate - reduced  (cytosol)
   Genes: A137_RS02825
   Rhea 11099; KEGG R00844; MetaNetX MNXR99877

134. glycerol-3-phosphate dehydrogenase (ubiquinone-8) (G3PD5), EC 1.1.99.5
   Glycerol 3-phosphate + Ubiquinone-8 → Dihydroxyacetone phosphate + Ubiquinol-8  (cytosol)
   Genes: A137_RS03770 or (A137_RS09905 and A137_RS09910)
   MetaNetX MNXR69074

135. glycerol-3-phosphate dehydrogenase (menaquinone-8) (G3PD6), EC 1.1.99.5
   Glycerol 3-phosphate + Menaquinone 8 → Dihydroxyacetone phosphate + Menaquinol 8  (cytosol)
   Genes: A137_RS03770 or (A137_RS09910 and A137_RS09905)
   MetaNetX MNXR26706

136. glycerol-3-phosphate dehydrogenase (demethylmenaquinone-8) (G3PD7), EC 1.1.99.5
   2-Demethylmenaquinone 8 + Glycerol 3-phosphate → 2-Demethylmenaquinol 8 + Dihydroxyacetone phosphate  (cytosol)
   Genes: A137_RS03770 or (A137_RS09910 and A137_RS09905)
   MetaNetX MNXR69075

137. glycerol 3 phosphate dehydrogenase FAD irreversible (G3PD8i)
   Flavin adenine dinucleotide oxidized + Glycerol 3-phosphate → Dihydroxyacetone phosphate + Flavin adenine dinucleotide reduced  (cytosol)
   Genes: A137_RS09905 or A137_RS03770 or A137_RS09910

138. Phosphatidylserine syntase (n-C14:0) (PSSA140), EC 2.7.8.8
   CDP-1,2-ditetradecanoylglycerol + L-serine → CMP + proton + phosphatidylserine (ditetradecanoyl, n-C14:0)  (cytosol)
   Genes: A137_RS08190
   MetaNetX MNXR69813

139. Phosphatidylserine decarboxylase (n-C14:0) (PSD140), EC 4.1.1.65
   proton + phosphatidylserine (ditetradecanoyl, n-C14:0) → Carbon dioxide + phosphatidylethanolamine (ditetradecanoyl, n-C14:0)  (cytosol)
   Genes: A137_RS23435
   MetaNetX MNXR69802

140. 6-carboxyhexanoate-CoA ligase (CHCOAL), EC 6.2.1.14
   ATP + Coenzyme A + Pimelate → AMP + Pimeloyl-CoA + Diphosphate  (cytosol)
   MetaNetX MNXR1141

141. diacylglycerol kinase (n-C12:0) (DAGK120), EC 2.7.1.107
   1,2-Diacyl-sn-glycerol (didodecanoyl, n-C12:0) + ATP → ADP + proton + 1,2-didodecanoyl-sn-glycerol 3-phosphate  (cytosol)
   Genes: A137_RS24170
   MetaNetX MNXR94179

142. diacylglycerol kinase (n-C14:0) (DAGK140), EC 2.7.1.107
   1,2-Diacyl-sn-glycerol (ditetradecanoyl, n-C14:0) + ATP → ADP + proton + 1,2-ditetradecanoyl-sn-glycerol 3-phosphate  (cytosol)
   Genes: A137_RS24170
   MetaNetX MNXR94180

143. diacylglycerol kinase (n-C14:1) (DAGK141), EC 2.7.1.107
   1,2-Diacyl-sn-glycerol (ditetradec-7-enoyl, n-C14:1) + ATP → ADP + proton + 1,2-ditetradec-7-enoyl-sn-glycerol 3-phosphate  (cytosol)
   Genes: A137_RS24170
   MetaNetX MNXR94181

144. diacylglycerol kinase (n-C16:0) (DAGK160), EC 2.7.1.107
   1,2-Diacyl-sn-glycerol (dihexadecanoyl, n-C16:0) + ATP → ADP + proton + 1,2-dihexadecanoyl-sn-glycerol 3-phosphate  (cytosol)
   Genes: A137_RS24170
   MetaNetX MNXR82117

145. diacylglycerol kinase (n-C16:1) (DAGK161), EC 2.7.1.107
   1,2-Diacyl-sn-glycerol (dihexadec-9-enoyl, n-C16:1) + ATP → ADP + proton + 1,2-dihexadec-9-enoyl-sn-glycerol 3-phosphate  (cytosol)
   Genes: A137_RS24170
   MetaNetX MNXR94182

146. diacylglycerol kinase (n-C18:0) (DAGK180), EC 2.7.1.107
   1,2-Diacyl-sn-glycerol (dioctadecanoyl, n-C18:0) + ATP → ADP + proton + 1,2-dioctadecanoyl-sn-glycerol 3-phosphate  (cytosol)
   Genes: A137_RS24170
   MetaNetX MNXR94183

147. diacylglycerol kinase (n-C18:1) (DAGK181), EC 2.7.1.107
   1,2-Diacyl-sn-glycerol (dioctadec-11-enoyl, n-C18:1) + ATP → ADP + proton + 1,2-dioctadec-11-enoyl-sn-glycerol 3-phosphate  (cytosol)
   Genes: A137_RS24170
   MetaNetX MNXR94184

148. Glycerophosphodiester Phosphodiesterase (Glycerophosphocholine) (GPDDA1), EC 3.1.4.2, 3.1.4.46
   sn-Glycero-3-phosphocholine + Water → Choline + Glycerol 3-phosphate + proton  (cytosol)
   Genes: A137_RS03665 or A137_RS09920
   Rhea 16064; KEGG R01030; MetaNetX MNXR100410

149. anteisoheptadecanoyl-Diacylglycerol kinase (IAHDGK), EC 2.7.1.107
   1,2-Dianteisoheptadecanoyl-sn-glycerol + ATP → ADP + proton + 1,2-dianteisoheptadecanoyl-sn-glycerol 3-phosphate (14-methyl-hexadecanoyl, anteiso-C17)  (cytosol)
   Genes: A137_RS24170
   MetaNetX MNXR28711

150. anteisopentadecanoyl-Diacylglycerol kinase (IAPDGK), EC 2.7.1.107
   1,2-Dianteisopentadecanoyl-sn-glycerol + ATP → ADP + proton + 1,2-dianteisopentadecanoyl-sn-glycerol 3-phosphate (12-methyl-tetradecanoyl, anteiso-C15)  (cytosol)
   Genes: A137_RS24170
   MetaNetX MNXR28714

151. isoheptadecanoyl-Diacylglycerol kinase (IHDGK), EC 2.7.1.107
   1,2-Diisoheptadecanoyl-sn-glycerol + ATP → ADP + proton + 1,2-diisoheptadecanoyl-sn-glycerol 3-phosphate (15-methyl-hexadecanoyl, iso-C17)  (cytosol)
   Genes: A137_RS24170
   MetaNetX MNXR28710

152. isohexadecanoyl-Diacylglycerol kinase (IHXDGK), EC 2.7.1.107
   1,2-Diisohexadecanoyl-sn-glycerol + ATP → ADP + proton + 1,2-diisohexadecanoyl-sn-glycerol 3-phosphate (14-methyl-pentadecanoyl, iso-C16)  (cytosol)
   Genes: A137_RS24170
   MetaNetX MNXR28715

153. isopentadecanoyl-Diacylglycerol kinase (IPDGK), EC 2.7.1.107
   1,2-Diisopentadecanoyl-sn-glycerol + ATP → ADP + proton + 1,2-diisopentadecanoyl-sn-glycerol 3-phosphate (13-methyl-tetradecanoyl, iso-C15)  (cytosol)
   Genes: A137_RS24170
   MetaNetX MNXR28713

154. isotetradecanoyl-Diacylglycerol kinase (ITDGK), EC 2.7.1.107
   1,2-Diisotetradecanoyl-sn-glycerol + ATP → ADP + proton + 1,2-diisotetradecanoyl-sn-glycerol 3-phosphate (12-methyl-tridecanoyl, iso-C14)  (cytosol)
   Genes: A137_RS24170
   MetaNetX MNXR28712

155. Lysophospholipase L1 (2-acylglycerophosphoethanolamine, n-C12:0) (LPLIPAL1E120), EC 3.1.1.5
   1-Acyl-sn-glycero-3-phosphoethanolamine (n-C12:0) + Water → laurate + sn-Glycero-3-phosphoethanolamine + proton  (cytosol)
   Genes: A137_RS01725
   MetaNetX MNXR94194

156. Glycerophosphodiester phosphodiesterase (Glycerophosphoethanolamine) (GPDDA2), EC 3.1.4.46
   sn-Glycero-3-phosphoethanolamine + Water → Ethanolamine + Glycerol 3-phosphate + proton  (cytosol)
   Genes: A137_RS03665 or A137_RS09920
   MetaNetX MNXR2803

157. Lysophospholipase L1 (2-acylglycerophosphoethanolamine, n-C14:0) (LPLIPAL1E140), EC 3.1.1.5
   1-Acyl-sn-glycero-3-phosphoethanolamine (n-C14:0) + Water → sn-Glycero-3-phosphoethanolamine + proton + tetradecanoate (n-C14:0)  (cytosol)
   Genes: A137_RS01725
   MetaNetX MNXR3277

158. Lysophospholipase L1 (2-acylglycerophosphoethanolamine, n-C14:1) (LPLIPAL1E141), EC 3.1.1.5
   1-Acyl-sn-glycero-3-phosphoethanolamine (n-C14:1) + Water → sn-Glycero-3-phosphoethanolamine + proton + tetradecenoate (n-C14:1)  (cytosol)
   Genes: A137_RS01725
   MetaNetX MNXR94195

159. Lysophospholipase L1 (2-acylglycerophosphoethanolamine, n-C16:0) (LPLIPAL1E160), EC 3.1.1.5
   1-Acyl-sn-glycero-3-phosphoethanolamine (n-C16:0) + Water → sn-Glycero-3-phosphoethanolamine + proton + Hexadecanoate (n-C16:0)  (cytosol)
   Genes: A137_RS01725
   MetaNetX MNXR3279

160. Lysophospholipase L1 (2-acylglycerophosphoethanolamine, n-C16:1) (LPLIPAL1E161), EC 3.1.1.5
   1-Acyl-sn-glycero-3-phosphoethanolamine (n-C16:1) + Water → sn-Glycero-3-phosphoethanolamine + proton + Hexadecenoate (n-C16:1)  (cytosol)
   Genes: A137_RS01725
   MetaNetX MNXR94196

161. Lysophospholipase L1 (2-acylglycerophosphoethanolamine, n-C18:0) (LPLIPAL1E180), EC 3.1.1.5
   1-Acyl-sn-glycero-3-phosphoethanolamine (n-C18:0) + Water → sn-Glycero-3-phosphoethanolamine + proton + octadecanoate (n-C18:0)  (cytosol)
   Genes: A137_RS01725
   MetaNetX MNXR80382

162. Lysophospholipase L1 (2-acylglycerophosphoethanolamine, n-C18:1) (LPLIPAL1E181), EC 3.1.1.5
   1-Acyl-sn-glycero-3-phosphoethanolamine (n-C18:1) + Water → sn-Glycero-3-phosphoethanolamine + proton + octadecenoate (n-C18:1)  (cytosol)
   Genes: A137_RS01725
   MetaNetX MNXR80383

163. Lysophospholipase L1 (2-acylglycerophosphoglycerol, n-C12:0) (LPLIPAL1G120), EC 3.1.1.5
   1-Acyl-sn-glycero-3-phosphoglycerol (n-C12:0) + Water → laurate + Glycerophosphoglycerol + proton  (cytosol)
   Genes: A137_RS01725
   MetaNetX MNXR94197

164. Glycerophosphodiester phosphodiesterase (Glycerophosphoglycerol) (GPDDA4), EC 3.1.4.46
   Glycerophosphoglycerol + Water → Glycerol 3-phosphate + Glycerol + proton  (cytosol)
   Genes: A137_RS03665 or A137_RS09920
   MetaNetX MNXR69183

165. Lysophospholipase L1 (2-acylglycerophosphoglycerol, n-C14:0) (LPLIPAL1G140), EC 3.1.1.5
   1-Acyl-sn-glycero-3-phosphoglycerol (n-C14:0) + Water → Glycerophosphoglycerol + proton + tetradecanoate (n-C14:0)  (cytosol)
   Genes: A137_RS01725
   MetaNetX MNXR94198

166. Lysophospholipase L1 (2-acylglycerophosphoglycerol, n-C14:1) (LPLIPAL1G141), EC 3.1.1.5
   1-Acyl-sn-glycero-3-phosphoglycerol (n-C14:1) + Water → Glycerophosphoglycerol + proton + tetradecenoate (n-C14:1)  (cytosol)
   Genes: A137_RS01725
   MetaNetX MNXR94199

167. Lysophospholipase L1 (2-acylglycerophosphoglycerol, n-C16:0) (LPLIPAL1G160), EC 3.1.1.5
   1-Acyl-sn-glycero-3-phosphoglycerol (n-C16:0) + Water → Glycerophosphoglycerol + proton + Hexadecanoate (n-C16:0)  (cytosol)
   Genes: A137_RS01725
   MetaNetX MNXR94200

168. Lysophospholipase L1 (2-acylglycerophosphoglycerol, n-C16:1) (LPLIPAL1G161), EC 3.1.1.5
   1-Acyl-sn-glycero-3-phosphoglycerol (n-C16:1) + Water → Glycerophosphoglycerol + proton + Hexadecenoate (n-C16:1)  (cytosol)
   Genes: A137_RS01725
   MetaNetX MNXR94201

169. Lysophospholipase L1 (2-acylglycerophosphoglycerol, n-C18:0) (LPLIPAL1G180), EC 3.1.1.5
   1-Acyl-sn-glycero-3-phosphoglycerol (n-C18:0) + Water → Glycerophosphoglycerol + proton + octadecanoate (n-C18:0)  (cytosol)
   Genes: A137_RS01725
   MetaNetX MNXR94202

170. Lysophospholipase L1 (2-acylglycerophosphoglycerol, n-C18:1) (LPLIPAL1G181), EC 3.1.1.5
   1-Acyl-sn-glycero-3-phosphoglycerol (n-C18:1) + Water → Glycerophosphoglycerol + proton + octadecenoate (n-C18:1)  (cytosol)
   Genes: A137_RS01725
   MetaNetX MNXR69346

171. Lysophospholipase L2 (2-acylglycerophosphotidate, n-C12:0) (LPLIPAL2A120), EC 3.1.1.5
   2-dodecanoyl-sn-glycerol 3-phosphate + Water → laurate + Glycerol 3-phosphate + 2 proton  (cytosol)
   Genes: A137_RS01725
   MetaNetX MNXR69347

172. Lysophospholipase L2 (2-acylglycerophosphotidate, n-C14:0) (LPLIPAL2A140), EC 3.1.1.5
   2-tetradecanoyl-sn-glycerol 3-phosphate + Water → Glycerol 3-phosphate + 2 proton + tetradecanoate (n-C14:0)  (cytosol)
   Genes: A137_RS01725
   MetaNetX MNXR69348

173. Lysophospholipase L2 (2-acylglycerophosphotidate, n-C14:1) (LPLIPAL2A141), EC 3.1.1.5
   2-tetradec-7-enoyl-sn-glycerol 3-phosphate + Water → Glycerol 3-phosphate + 2 proton + tetradecenoate (n-C14:1)  (cytosol)
   Genes: A137_RS01725
   MetaNetX MNXR69349

174. Lysophospholipase L2 (2-acylglycerophosphotidate, n-C16:0) (LPLIPAL2A160), EC 3.1.1.5
   2-hexadecanoyl-sn-glycerol 3-phosphate + Water → Glycerol 3-phosphate + 2 proton + Hexadecanoate (n-C16:0)  (cytosol)
   Genes: A137_RS01725
   MetaNetX MNXR83224

175. Lysophospholipase L2 (2-acylglycerophosphotidate, n-C16:1) (LPLIPAL2A161), EC 3.1.1.5
   2-hexadec-9-enoyl-sn-glycerol 3-phosphate + Water → Glycerol 3-phosphate + 2 proton + Hexadecenoate (n-C16:1)  (cytosol)
   Genes: A137_RS01725
   MetaNetX MNXR80385

176. Lysophospholipase L2 (2-acylglycerophosphotidate, n-C18:0) (LPLIPAL2A180), EC 3.1.1.5
   2-octadecanoyl-sn-glycerol 3-phosphate + Water → Glycerol 3-phosphate + 2 proton + octadecanoate (n-C18:0)  (cytosol)
   Genes: A137_RS01725
   MetaNetX MNXR83225

177. Lysophospholipase L2 (2-acylglycerophosphotidate, n-C18:1) (LPLIPAL2A181), EC 3.1.1.5
   2-octadec-11-enoyl-sn-glycerol 3-phosphate + Water → Glycerol 3-phosphate + 2 proton + octadecenoate (n-C18:1)  (cytosol)
   Genes: A137_RS01725
   MetaNetX MNXR69352

178. Lysophospholipase L2 (2-acylglycerophosphoethanolamine, n-C12:0) (LPLIPAL2E120), EC 3.1.1.5
   2-Acyl-sn-glycero-3-phosphoethanolamine (n-C12:0) + Water → laurate + sn-Glycero-3-phosphoethanolamine + proton  (cytosol)
   Genes: A137_RS01725
   MetaNetX MNXR94217

179. Lysophospholipase L2 (2-acylglycerophosphoethanolamine, n-C14:0) (LPLIPAL2E140), EC 3.1.1.5
   2-Acyl-sn-glycero-3-phosphoethanolamine (n-C14:0) + Water → sn-Glycero-3-phosphoethanolamine + proton + tetradecanoate (n-C14:0)  (cytosol)
   Genes: A137_RS01725
   MetaNetX MNXR3312

180. Lysophospholipase L2 (2-acylglycerophosphoethanolamine, n-C14:1) (LPLIPAL2E141), EC 3.1.1.5
   2-Acyl-sn-glycero-3-phosphoethanolamine (n-C14:1) + Water → sn-Glycero-3-phosphoethanolamine + proton + tetradecenoate (n-C14:1)  (cytosol)
   Genes: A137_RS01725
   MetaNetX MNXR94218

181. Lysophospholipase L2 (2-acylglycerophosphoethanolamine, n-C16:0) (LPLIPAL2E160), EC 3.1.1.5
   2-Acyl-sn-glycero-3-phosphoethanolamine (n-C16:0) + Water → sn-Glycero-3-phosphoethanolamine + proton + Hexadecanoate (n-C16:0)  (cytosol)
   Genes: A137_RS01725
   MetaNetX MNXR69370

182. Lysophospholipase L2 (2-acylglycerophosphoethanolamine, n-C16:1) (LPLIPAL2E161), EC 3.1.1.5
   2-Acyl-sn-glycero-3-phosphoethanolamine (n-C16:1) + Water → sn-Glycero-3-phosphoethanolamine + proton + Hexadecenoate (n-C16:1)  (cytosol)
   Genes: A137_RS01725
   MetaNetX MNXR94219

183. Lysophospholipase L2 (2-acylglycerophosphoethanolamine, n-C18:0) (LPLIPAL2E180), EC 3.1.1.5
   2-Acyl-sn-glycero-3-phosphoethanolamine (n-C18:0) + Water → sn-Glycero-3-phosphoethanolamine + proton + octadecanoate (n-C18:0)  (cytosol)
   Genes: A137_RS01725
   MetaNetX MNXR69371

184. Lysophospholipase L2 (2-acylglycerophosphoethanolamine, n-C18:1) (LPLIPAL2E181), EC 3.1.1.5
   2-Acyl-sn-glycero-3-phosphoethanolamine (n-C18:1) + Water → sn-Glycero-3-phosphoethanolamine + proton + octadecenoate (n-C18:1)  (cytosol)
   Genes: A137_RS01725
   MetaNetX MNXR94220

185. Lysophospholipase L2 (2-acylglycerophosphoglycerol, n-C12:0) (LPLIPAL2G120), EC 3.1.1.5
   2-Acyl-sn-glycero-3-phosphoglycerol (n-C12:0) + Water → laurate + Glycerophosphoglycerol + proton  (cytosol)
   Genes: A137_RS01725
   MetaNetX MNXR94221

186. Lysophospholipase L2 (2-acylglycerophosphoglycerol, n-C14:0) (LPLIPAL2G140), EC 3.1.1.5
   2-Acyl-sn-glycero-3-phosphoglycerol (n-C14:0) + Water → Glycerophosphoglycerol + proton + tetradecanoate (n-C14:0)  (cytosol)
   Genes: A137_RS01725
   MetaNetX MNXR94222

187. Lysophospholipase L2 (2-acylglycerophosphoglycerol, n-C14:1) (LPLIPAL2G141), EC 3.1.1.5
   2-Acyl-sn-glycero-3-phosphoglycerol (n-C14:1) + Water → Glycerophosphoglycerol + proton + tetradecenoate (n-C14:1)  (cytosol)
   Genes: A137_RS01725
   MetaNetX MNXR94223

188. Lysophospholipase L2 (2-acylglycerophosphoglycerol, n-C16:0) (LPLIPAL2G160), EC 3.1.1.5
   2-Acyl-sn-glycero-3-phosphoglycerol (n-C16:0) + Water → Glycerophosphoglycerol + proton + Hexadecanoate (n-C16:0)  (cytosol)
   Genes: A137_RS01725
   MetaNetX MNXR94224

189. Lysophospholipase L2 (2-acylglycerophosphoglycerol, n-C16:1) (LPLIPAL2G161), EC 3.1.1.5
   2-Acyl-sn-glycero-3-phosphoglycerol (n-C16:1) + Water → Glycerophosphoglycerol + proton + Hexadecenoate (n-C16:1)  (cytosol)
   Genes: A137_RS01725
   MetaNetX MNXR94225

190. Lysophospholipase L2 (2-acylglycerophosphoglycerol, n-C18:0) (LPLIPAL2G180), EC 3.1.1.5
   2-Acyl-sn-glycero-3-phosphoglycerol (n-C18:0) + Water → Glycerophosphoglycerol + proton + octadecanoate (n-C18:0)  (cytosol)
   Genes: A137_RS01725
   MetaNetX MNXR94226

191. Lysophospholipase L2 (2-acylglycerophosphoglycerol, n-C18:1) (LPLIPAL2G181), EC 3.1.1.5
   2-Acyl-sn-glycero-3-phosphoglycerol (n-C18:1) + Water → Glycerophosphoglycerol + proton + octadecenoate (n-C18:1)  (cytosol)
   Genes: A137_RS01725
   MetaNetX MNXR94227